Reactions with no subsystem in an organism or community that the file does not name
Subsystem of LF_bin_15_pep (JianfengLiu1/Biohydrogen_GEMs_iMeta), a genome-scale metabolic model of an organism or community that the file does not name. It holds 10 reactions and 5 genes.

1. CTP synthase (NH3)
   ATP + Ammonia + UTP -> ADP + CTP + H+ + Phosphate  (cytosol)
   Genes: LF_bin_15_GM001627

2. Biomass reaction
   0.000223 10-Formyltetrahydrofolate + 0.513689 L-Alanine + 0.000223 S-Adenosyl-L-methionine + 0.295792 L-Arginine + 0.241055 L-Asparagine + 0.241055 L-Aspartate + 54.1248 ATP + 0.005205 Calcium + 0.005205 Chloride + 0.000576 CoA + 0.0001 Co2+ + 0.133508 CTP + 0.000709 Copper + 0.09158 L-Cysteine + 0.026166 DATP + 0.027017 DCTP + 0.027017 DGTP + 0.026166 DTTP + 0.000223 FAD + 0.006715 Fe2+ + 0.007808 Iron (Fe3+) + 0.26316 L-Glutamine + 0.26316 L-Glutamate + 0.612638 Glycine + 0.215096 GTP + 48.6015 H2O + 0.094738 L-Histidine + 0.290529 L-Isoleucine + 0.195193 Potassium + 0.450531 L-Leucine + 0.343161 L-Lysine + 0.153686 L-Methionine + 0.008675 Magnesium + 0.000223 5,10-Methylenetetrahydrofolate + 0.000691 Manganese + 0.0001 Menaquinol 8 + 0.001831 NAD+ + 0.000447 NADP+ + 0.185265 L-Phenylalanine + 0.221055 L-Proline + 0.000223 Pyridoxal 5'-phosphate + 0.000223 Riboflavin C17H20N4O6 + 0.215792 L-Serine + 0.004338 Sulfate + 0.000223 5,6,7,8-Tetrahydrofolate + 0.000223 Thiamine diphosphate + 0.253687 L-Threonine + 0.056843 L-Tryptophan + 0.137896 L-Tyrosine + 0.1 Undecaprenyl-diphospho-N-acetylmuramoyl-(N-acetylglucosamine)-L-ala-D-glu-meso-2,6-diaminopimeloyl-D-ala-D-ala + 0.144104 UTP + 0.423162 L-Valine + 0.000341 Zinc -> 53.95 ADP + 53.95 H+ + 53.9457 Phosphate + 0.773903 Diphosphate  (cytosol)

3. Cysteine lyase (nadph)
   L-Cysteine + H+ + NADPH -> L-Alanine + Hydrogen sulfide + NADP+  (cytosol)
   Genes: LF_bin_15_GM002290

4. Histidinol dehydrogenase
   L-Histidinol + NAD+ -> 2 H+ + L-Histidinal + NADH  (cytosol)
   Genes: LF_bin_15_GM001796

5. Histidinal dehydrogenase
   H2O + L-Histidinal + NAD+ -> H+ + L-Histidine + NADH  (cytosol)
   Genes: LF_bin_15_GM001796

6. Hydroxymethylbilane synthase
   H2O + 4 Porphobilinogen -> 4 H+ + Hydroxymethylbilane + 4 Ammonia  (cytosol)
   Genes: LF_bin_15_GM000404

7. NADH oxidase, EC 1.6.3.1, 1.6.3.3
   H+ + NADH + O2 -> Hydrogen peroxide + NAD+  (cytosol)
   Genes: LF_bin_15_GM001171

8. Homoserine deaminase, EC 4.4.1.1
   L-Homoserine -> 2-Oxobutanoate + Ammonium  (cytosol)

9. NADH
   NADH <-> NAD+  (cytosol)

10. NADPH
   NADPH <-> NADP+  (cytosol)

Genes: LF_bin_15_GM001627, LF_bin_15_GM002290, LF_bin_15_GM001796, LF_bin_15_GM000404, LF_bin_15_GM001171